Biotin metabolism in Mycobacterium abscessus 5S 0304
Subsystem of AGORA2 Mycobacterium abscessus 5S 0304, a genome-scale metabolic model of Mycobacterium abscessus 5S 0304, version 2.01. It holds 7 reactions and 5 genes.
Reactions are grouped by the subsystem they have in other AGORA2 strains.

- L-alanine + H+ + Pimeloyl-CoA <-> 8-Amino-7-oxononanoate + CO2 + CoA in the cytoplasm. 8-amino-7-oxononanoate synthase (EC 2.3.1.47), no gene assigned.
- 8-Amino-7-oxononanoate + S-Adenosyl-L-methionine <-> S-Adenosyl-4-methylthio-2-oxobutanoate + 7,8-Diaminononanoate in the cytoplasm. adenosylmethionine-8-amino-7-oxononanoate transaminase (EC 2.6.1.62), encoded by 1001728.3.1567.peg.
- ATP + CO2 + 7,8-Diaminononanoate -> ADP + Dethiobiotin + 3 H+ + phosphate in the cytoplasm. dethiobiotin synthase (EC 6.3.3.3), encoded by 1001728.3.1565.peg.
- S-Adenosyl-L-methionine + Dethiobiotin + Sulfur -> Biotin + 5-Deoxyadenosine + H+ + L-methionine in the cytoplasm. Biotin synthase (EC 2.8.1.6), encoded by 1001728.3.1563.peg.
- d-biotin d-sulfoxide + H+ + NADH -> Biotin + H2O + NAD+ in the cytoplasm. Biotin sulfoxide reductase (EC 1.-.-.-), encoded by HJ82_RS14595.
- d-biotin d-sulfoxide + H+ + NADPH -> Biotin + H2O + NADP+ in the cytoplasm. Biotin sulfoxide reductase (EC 1.-.-.-), encoded by HJ82_RS14595.
- Holocarboxylase (biotin covalent bound to Lys residue of apoC) + ATP + Bicarbonate <-> ADP + Carboxybiotin-carboxyl-carrier protein + H+ + phosphate in the cytoplasm. biotin-carboxyl-carrier-protein:carbon-dioxide ligase (ADP-forming) (EC 6.3.4.14), encoded by HJ82_RS11255 and unknown genes and HJ82_RS11255.

Genes: 1001728.3.1567.peg, HJ82_RS14595, HJ82_RS11255, 1001728.3.1563.peg, 1001728.3.1565.peg